Organism: Rattus norvegicus
Category: Metabolic

## Description
A triglyceride (TG, triacylglycerol, TAG, or triacylglyceride) is an ester derived from glycerol and three fatty acids. Triglycerides are the main constituents of body fat in humans and other animals, as well as vegetable fat. They are also present in the blood to enable the bidirectional transference of adipose fat and blood glucose from the liver, and are a major component of human skin oils (Wikipedia). De novo biosynthesis of triglycerides is also known as the phosphatidic acid pathway, and it is mainly associated with the liver and adipose tissue. All membrane-localized enzymes are coloured dark green in the image. First, dihydroxyacetone phosphate (or glycerone phosphate) from glycolysis is used by the cytosolic enzyme glycerol-3-phosphate dehydrogenase [NAD(+)] to synthesize sn-glycerol 3-phosphate. Second, the mitochondrial outer membrane enzyme glycerol-3-phosphate acyltransferase esterifies an acyl-group to the sn-1 position of sn-glycerol 3-phosphate to form 1-acyl-sn-glycerol 3-phosphate (lysophosphatidic acid or LPA). The next three steps are localized to the endoplasmic reticulum membrane. The enzyme 1-acyl-sn-glycerol-3-phosphate acyltransferase converts LPA into phosphatidic acid (1,2-diacyl-sn-glycerol 3-phosphate) by esterifying an acyl-group to the sn-2 position of the glycerol backbone. Next, magnesium-dependent phosphatidate phosphatase catalyzes the conversion of phosphatidic acid into diacylglycerol. Last, the enzyme diacylglycerol O-acyltransferase synthesizes triacylglycerol from diacylglycerol and a fatty acyl-CoA.

## Proteins
Glycerol-3-phosphate dehydrogenase [NAD(+)] (Gpd1l, D3ZAP9); Glycerol-3-phosphate acyltransferase 2, mitochondrial (Gpat2, D3ZI76); 1-acylglycerol-3-phosphate O-acyltransferase 1; Lipin 2; Diacylglycerol O-acyltransferase 1 (Dgat1, Q9ERM3)

## Metabolites
Coenzyme A; DG(i-24:0/12:0/0:0); Dihydroxyacetone phosphate; Glycerol 3-phosphate; Hydrogen Ion; Isohexadecanoyl-CoA; Isotetracosanoyl-CoA; LPA(i-24:0/0:0); Lauroyl-CoA; NAD; NADH; PA(i-24:0/12:0); Phosphate; TG(i-24:0/12:0/i-16:0); Water

## Reactions and transport
1. NADH + Dihydroxyacetone phosphate + Hydrogen Ion => NAD + Glycerol 3-phosphate; enzyme: Glycerol-3-phosphate dehydrogenase [NAD(+)], cytoplasmic (Gpd1l)
2. Isotetracosanoyl-CoA + Glycerol 3-phosphate => Coenzyme A + LPA(i-24:0/0:0); enzyme: Glycerol-3-phosphate acyltransferase 2, mitochondrial (Gpat2)
3. Transport: LPA(i-24:0/0:0) [Mitochondrial Outer Membrane] => LPA(i-24:0/0:0) [Endoplasmic Reticulum Membrane]
4. Lauroyl-CoA + LPA(i-24:0/0:0) => Coenzyme A + PA(i-24:0/12:0); enzyme: 1-acylglycerol-3-phosphate O-acyltransferase 1
5. Water + PA(i-24:0/12:0) => DG(i-24:0/12:0/0:0) + Phosphate; enzyme: Lipin 2
6. Isohexadecanoyl-CoA + DG(i-24:0/12:0/0:0) => Coenzyme A + TG(i-24:0/12:0/i-16:0); enzyme: Diacylglycerol O-acyltransferase (Dgat1)

## Linked pathways
Glycolysis via Dihydroxyacetone phosphate

Pathway: De Novo Triacylglycerol Biosynthesis TG(i-24:0/12:0/i-16:0) (SMP0107987, PW109028)